Reactions with no subsystem in Saccharomyces cerevisiae S288C (part 92 of 121)
Subsystem of modelSCE_Hemoglobin (edkerk/pcSecYeastSpecies), a genome-scale metabolic model of Saccharomyces cerevisiae S288C. It holds 21256 reactions and 874 genes.

18567. r_YIR031C_peptide_translation
   2222 H2O + 1111 ATP + 1111 GTP + 40 Ala-tRNA(Ala) + 27 Arg-tRNA(Arg) + 30 Asn-tRNA(Asn) + 36 Asp-tRNA(Asp) + 6 Cys-tRNA(Cys) + 17 Gln-tRNA(Gln) + 33 Glu-tRNA(Glu) + 27 Gly-tRNA(Gly) + 15 His-tRNA(His) + 40 Ile-tRNA(Ile) + 52 Leu-tRNA(Leu) + 34 Lys-tRNA(Lys) + 19 Met-tRNA(Met) + 22 Phe-tRNA(Phe) + 31 Pro-tRNA(Pro) + 30 Ser-tRNA(Ser) + 37 Thr-tRNA(Thr) + 8 Trp-tRNA(Trp) + 19 Tyr-tRNA(Tyr) + 32 Val-tRNA(Val) -> 2222 H+ + 2222 phosphate + 1111 ADP + 1111 GDP + 40 tRNA(Ala) + 27 tRNA(Arg) + 30 tRNA(Asn) + 36 tRNA(Asp) + 6 tRNA(Cys) + 17 tRNA(Gln) + 33 tRNA(Glu) + 27 tRNA(Gly) + 15 tRNA(His) + 40 tRNA(Ile) + 52 tRNA(Leu) + 34 tRNA(Lys) + 19 tRNA(Met) + 22 tRNA(Phe) + 31 tRNA(Pro) + 30 tRNA(Ser) + 37 tRNA(Thr) + 8 tRNA(Trp) + 19 tRNA(Tyr) + 32 tRNA(Val) + YIR031C_peptide  (cytoplasm)

18568. r_YIR032C_peptide_translation
   786 H2O + 393 ATP + 393 GTP + 10 Ala-tRNA(Ala) + 6 Arg-tRNA(Arg) + 9 Asn-tRNA(Asn) + 8 Asp-tRNA(Asp) + 5 Cys-tRNA(Cys) + 9 Gln-tRNA(Gln) + 17 Glu-tRNA(Glu) + 11 Gly-tRNA(Gly) + 6 His-tRNA(His) + 12 Ile-tRNA(Ile) + 16 Leu-tRNA(Leu) + 11 Lys-tRNA(Lys) + 5 Met-tRNA(Met) + 7 Phe-tRNA(Phe) + 10 Pro-tRNA(Pro) + 15 Ser-tRNA(Ser) + 14 Thr-tRNA(Thr) + 2 Trp-tRNA(Trp) + 5 Tyr-tRNA(Tyr) + 18 Val-tRNA(Val) -> 786 H+ + 786 phosphate + 393 ADP + 393 GDP + 10 tRNA(Ala) + 6 tRNA(Arg) + 9 tRNA(Asn) + 8 tRNA(Asp) + 5 tRNA(Cys) + 9 tRNA(Gln) + 17 tRNA(Glu) + 11 tRNA(Gly) + 6 tRNA(His) + 12 tRNA(Ile) + 16 tRNA(Leu) + 11 tRNA(Lys) + 5 tRNA(Met) + 7 tRNA(Phe) + 10 tRNA(Pro) + 15 tRNA(Ser) + 14 tRNA(Thr) + 2 tRNA(Trp) + 5 tRNA(Tyr) + 18 tRNA(Val) + YIR032C_peptide  (cytoplasm)

18569. r_YIR034C_peptide_translation
   1498 H2O + 749 ATP + 749 GTP + 37 Ala-tRNA(Ala) + 22 Arg-tRNA(Arg) + 14 Asn-tRNA(Asn) + 22 Asp-tRNA(Asp) + 4 Cys-tRNA(Cys) + 9 Gln-tRNA(Gln) + 18 Glu-tRNA(Glu) + 21 Gly-tRNA(Gly) + 11 His-tRNA(His) + 25 Ile-tRNA(Ile) + 35 Leu-tRNA(Leu) + 26 Lys-tRNA(Lys) + 5 Met-tRNA(Met) + 17 Phe-tRNA(Phe) + 28 Pro-tRNA(Pro) + 17 Ser-tRNA(Ser) + 25 Thr-tRNA(Thr) + 5 Trp-tRNA(Trp) + 9 Tyr-tRNA(Tyr) + 24 Val-tRNA(Val) -> 1498 H+ + 1498 phosphate + 749 ADP + 749 GDP + 37 tRNA(Ala) + 22 tRNA(Arg) + 14 tRNA(Asn) + 22 tRNA(Asp) + 4 tRNA(Cys) + 9 tRNA(Gln) + 18 tRNA(Glu) + 21 tRNA(Gly) + 11 tRNA(His) + 25 tRNA(Ile) + 35 tRNA(Leu) + 26 tRNA(Lys) + 5 tRNA(Met) + 17 tRNA(Phe) + 28 tRNA(Pro) + 17 tRNA(Ser) + 25 tRNA(Thr) + 5 tRNA(Trp) + 9 tRNA(Tyr) + 24 tRNA(Val) + YIR034C_peptide  (cytoplasm)

18570. r_YIR036C_peptide_translation
   1058 H2O + 529 ATP + 529 GTP + 20 Ala-tRNA(Ala) + 13 Arg-tRNA(Arg) + 8 Asn-tRNA(Asn) + 15 Asp-tRNA(Asp) + 4 Cys-tRNA(Cys) + 13 Gln-tRNA(Gln) + 16 Glu-tRNA(Glu) + 21 Gly-tRNA(Gly) + 3 His-tRNA(His) + 16 Ile-tRNA(Ile) + 27 Leu-tRNA(Leu) + 16 Lys-tRNA(Lys) + 7 Met-tRNA(Met) + 8 Phe-tRNA(Phe) + 12 Pro-tRNA(Pro) + 21 Ser-tRNA(Ser) + 9 Thr-tRNA(Thr) + 2 Trp-tRNA(Trp) + 8 Tyr-tRNA(Tyr) + 25 Val-tRNA(Val) -> 1058 H+ + 1058 phosphate + 529 ADP + 529 GDP + 20 tRNA(Ala) + 13 tRNA(Arg) + 8 tRNA(Asn) + 15 tRNA(Asp) + 4 tRNA(Cys) + 13 tRNA(Gln) + 16 tRNA(Glu) + 21 tRNA(Gly) + 3 tRNA(His) + 16 tRNA(Ile) + 27 tRNA(Leu) + 16 tRNA(Lys) + 7 tRNA(Met) + 8 tRNA(Phe) + 12 tRNA(Pro) + 21 tRNA(Ser) + 9 tRNA(Thr) + 2 tRNA(Trp) + 8 tRNA(Tyr) + 25 tRNA(Val) + YIR036C_peptide  (cytoplasm)

18571. r_YIR037W_peptide_translation
   658 H2O + 329 ATP + 329 GTP + 4 Ala-tRNA(Ala) + 3 Arg-tRNA(Arg) + 6 Asn-tRNA(Asn) + 7 Asp-tRNA(Asp) + 3 Cys-tRNA(Cys) + 8 Gln-tRNA(Gln) + 15 Glu-tRNA(Glu) + 14 Gly-tRNA(Gly) + His-tRNA(His) + 8 Ile-tRNA(Ile) + 14 Leu-tRNA(Leu) + 21 Lys-tRNA(Lys) + 4 Met-tRNA(Met) + 12 Phe-tRNA(Phe) + 9 Pro-tRNA(Pro) + 10 Ser-tRNA(Ser) + 5 Thr-tRNA(Thr) + Trp-tRNA(Trp) + 8 Tyr-tRNA(Tyr) + 11 Val-tRNA(Val) -> 658 H+ + 658 phosphate + 329 ADP + 329 GDP + 4 tRNA(Ala) + 3 tRNA(Arg) + 6 tRNA(Asn) + 7 tRNA(Asp) + 3 tRNA(Cys) + 8 tRNA(Gln) + 15 tRNA(Glu) + 14 tRNA(Gly) + tRNA(His) + 8 tRNA(Ile) + 14 tRNA(Leu) + 21 tRNA(Lys) + 4 tRNA(Met) + 12 tRNA(Phe) + 9 tRNA(Pro) + 10 tRNA(Ser) + 5 tRNA(Thr) + tRNA(Trp) + 8 tRNA(Tyr) + 11 tRNA(Val) + YIR037W_peptide  (cytoplasm)

18572. r_YIR038C_peptide_translation
   942 H2O + 471 ATP + 471 GTP + 18 Ala-tRNA(Ala) + 9 Arg-tRNA(Arg) + 7 Asn-tRNA(Asn) + 14 Asp-tRNA(Asp) + 8 Gln-tRNA(Gln) + 17 Glu-tRNA(Glu) + 11 Gly-tRNA(Gly) + 7 His-tRNA(His) + 16 Ile-tRNA(Ile) + 26 Leu-tRNA(Leu) + 19 Lys-tRNA(Lys) + 7 Met-tRNA(Met) + 14 Phe-tRNA(Phe) + 13 Pro-tRNA(Pro) + 21 Ser-tRNA(Ser) + 3 Thr-tRNA(Thr) + 3 Trp-tRNA(Trp) + 11 Tyr-tRNA(Tyr) + 11 Val-tRNA(Val) -> 942 H+ + 942 phosphate + 471 ADP + 471 GDP + 18 tRNA(Ala) + 9 tRNA(Arg) + 7 tRNA(Asn) + 14 tRNA(Asp) + 8 tRNA(Gln) + 17 tRNA(Glu) + 11 tRNA(Gly) + 7 tRNA(His) + 16 tRNA(Ile) + 26 tRNA(Leu) + 19 tRNA(Lys) + 7 tRNA(Met) + 14 tRNA(Phe) + 13 tRNA(Pro) + 21 tRNA(Ser) + 3 tRNA(Thr) + 3 tRNA(Trp) + 11 tRNA(Tyr) + 11 tRNA(Val) + YIR038C_peptide  (cytoplasm)

18573. r_YJL003W_peptide_translation
   478 H2O + 239 ATP + 239 GTP + 6 Ala-tRNA(Ala) + 10 Arg-tRNA(Arg) + 3 Asn-tRNA(Asn) + 5 Asp-tRNA(Asp) + Cys-tRNA(Cys) + 6 Gln-tRNA(Gln) + 13 Glu-tRNA(Glu) + 6 Gly-tRNA(Gly) + His-tRNA(His) + 6 Ile-tRNA(Ile) + 11 Leu-tRNA(Leu) + 11 Lys-tRNA(Lys) + 2 Met-tRNA(Met) + 9 Phe-tRNA(Phe) + 3 Pro-tRNA(Pro) + 10 Ser-tRNA(Ser) + 2 Thr-tRNA(Thr) + 3 Trp-tRNA(Trp) + 5 Tyr-tRNA(Tyr) + 6 Val-tRNA(Val) -> 478 H+ + 478 phosphate + 239 ADP + 239 GDP + 6 tRNA(Ala) + 10 tRNA(Arg) + 3 tRNA(Asn) + 5 tRNA(Asp) + tRNA(Cys) + 6 tRNA(Gln) + 13 tRNA(Glu) + 6 tRNA(Gly) + tRNA(His) + 6 tRNA(Ile) + 11 tRNA(Leu) + 11 tRNA(Lys) + 2 tRNA(Met) + 9 tRNA(Phe) + 3 tRNA(Pro) + 10 tRNA(Ser) + 2 tRNA(Thr) + 3 tRNA(Trp) + 5 tRNA(Tyr) + 6 tRNA(Val) + YJL003W_peptide  (cytoplasm)

18574. r_YJL005W_peptide_translation
   8110 H2O + 4055 ATP + 4055 GTP + 94 Ala-tRNA(Ala) + 102 Arg-tRNA(Arg) + 155 Asn-tRNA(Asn) + 125 Asp-tRNA(Asp) + 20 Cys-tRNA(Cys) + 63 Gln-tRNA(Gln) + 118 Glu-tRNA(Glu) + 82 Gly-tRNA(Gly) + 55 His-tRNA(His) + 112 Ile-tRNA(Ile) + 211 Leu-tRNA(Leu) + 135 Lys-tRNA(Lys) + 52 Met-tRNA(Met) + 74 Phe-tRNA(Phe) + 87 Pro-tRNA(Pro) + 241 Ser-tRNA(Ser) + 133 Thr-tRNA(Thr) + 12 Trp-tRNA(Trp) + 55 Tyr-tRNA(Tyr) + 101 Val-tRNA(Val) -> 8110 H+ + 8110 phosphate + 4055 ADP + 4055 GDP + 94 tRNA(Ala) + 102 tRNA(Arg) + 155 tRNA(Asn) + 125 tRNA(Asp) + 20 tRNA(Cys) + 63 tRNA(Gln) + 118 tRNA(Glu) + 82 tRNA(Gly) + 55 tRNA(His) + 112 tRNA(Ile) + 211 tRNA(Leu) + 135 tRNA(Lys) + 52 tRNA(Met) + 74 tRNA(Phe) + 87 tRNA(Pro) + 241 tRNA(Ser) + 133 tRNA(Thr) + 12 tRNA(Trp) + 55 tRNA(Tyr) + 101 tRNA(Val) + YJL005W_peptide  (cytoplasm)

18575. r_YJL026W_peptide_translation
   1602 H2O + 801 ATP + 801 GTP + 35 Ala-tRNA(Ala) + 15 Arg-tRNA(Arg) + 23 Asn-tRNA(Asn) + 23 Asp-tRNA(Asp) + 2 Cys-tRNA(Cys) + 9 Gln-tRNA(Gln) + 45 Glu-tRNA(Glu) + 14 Gly-tRNA(Gly) + 10 His-tRNA(His) + 24 Ile-tRNA(Ile) + 36 Leu-tRNA(Leu) + 35 Lys-tRNA(Lys) + 12 Met-tRNA(Met) + 30 Phe-tRNA(Phe) + 12 Pro-tRNA(Pro) + 25 Ser-tRNA(Ser) + 14 Thr-tRNA(Thr) + 6 Trp-tRNA(Trp) + 11 Tyr-tRNA(Tyr) + 19 Val-tRNA(Val) -> 1602 H+ + 1602 phosphate + 801 ADP + 801 GDP + 35 tRNA(Ala) + 15 tRNA(Arg) + 23 tRNA(Asn) + 23 tRNA(Asp) + 2 tRNA(Cys) + 9 tRNA(Gln) + 45 tRNA(Glu) + 14 tRNA(Gly) + 10 tRNA(His) + 24 tRNA(Ile) + 36 tRNA(Leu) + 35 tRNA(Lys) + 12 tRNA(Met) + 30 tRNA(Phe) + 12 tRNA(Pro) + 25 tRNA(Ser) + 14 tRNA(Thr) + 6 tRNA(Trp) + 11 tRNA(Tyr) + 19 tRNA(Val) + YJL026W_peptide  (cytoplasm)

18576. r_YJL045W_peptide_translation
   2542 H2O + 1271 ATP + 1271 GTP + 58 Ala-tRNA(Ala) + 37 Arg-tRNA(Arg) + 23 Asn-tRNA(Asn) + 35 Asp-tRNA(Asp) + 10 Cys-tRNA(Cys) + 20 Gln-tRNA(Gln) + 38 Glu-tRNA(Glu) + 59 Gly-tRNA(Gly) + 25 His-tRNA(His) + 31 Ile-tRNA(Ile) + 48 Leu-tRNA(Leu) + 34 Lys-tRNA(Lys) + 16 Met-tRNA(Met) + 20 Phe-tRNA(Phe) + 24 Pro-tRNA(Pro) + 40 Ser-tRNA(Ser) + 46 Thr-tRNA(Thr) + 6 Trp-tRNA(Trp) + 20 Tyr-tRNA(Tyr) + 45 Val-tRNA(Val) -> 2542 H+ + 2542 phosphate + 1271 ADP + 1271 GDP + 58 tRNA(Ala) + 37 tRNA(Arg) + 23 tRNA(Asn) + 35 tRNA(Asp) + 10 tRNA(Cys) + 20 tRNA(Gln) + 38 tRNA(Glu) + 59 tRNA(Gly) + 25 tRNA(His) + 31 tRNA(Ile) + 48 tRNA(Leu) + 34 tRNA(Lys) + 16 tRNA(Met) + 20 tRNA(Phe) + 24 tRNA(Pro) + 40 tRNA(Ser) + 46 tRNA(Thr) + 6 tRNA(Trp) + 20 tRNA(Tyr) + 45 tRNA(Val) + YJL045W_peptide  (cytoplasm)

18577. r_YJL046W_peptide_translation
   1642 H2O + 821 ATP + 821 GTP + 19 Ala-tRNA(Ala) + 15 Arg-tRNA(Arg) + 33 Asn-tRNA(Asn) + 27 Asp-tRNA(Asp) + 5 Cys-tRNA(Cys) + 13 Gln-tRNA(Gln) + 24 Glu-tRNA(Glu) + 24 Gly-tRNA(Gly) + 7 His-tRNA(His) + 29 Ile-tRNA(Ile) + 37 Leu-tRNA(Leu) + 36 Lys-tRNA(Lys) + 13 Met-tRNA(Met) + 22 Phe-tRNA(Phe) + 11 Pro-tRNA(Pro) + 34 Ser-tRNA(Ser) + 18 Thr-tRNA(Thr) + 6 Trp-tRNA(Trp) + 20 Tyr-tRNA(Tyr) + 17 Val-tRNA(Val) -> 1642 H+ + 1642 phosphate + 821 ADP + 821 GDP + 19 tRNA(Ala) + 15 tRNA(Arg) + 33 tRNA(Asn) + 27 tRNA(Asp) + 5 tRNA(Cys) + 13 tRNA(Gln) + 24 tRNA(Glu) + 24 tRNA(Gly) + 7 tRNA(His) + 29 tRNA(Ile) + 37 tRNA(Leu) + 36 tRNA(Lys) + 13 tRNA(Met) + 22 tRNA(Phe) + 11 tRNA(Pro) + 34 tRNA(Ser) + 18 tRNA(Thr) + 6 tRNA(Trp) + 20 tRNA(Tyr) + 17 tRNA(Val) + YJL046W_peptide  (cytoplasm)

18578. r_YJL052W_peptide_translation
   1334 H2O + 667 ATP + 667 GTP + 35 Ala-tRNA(Ala) + 11 Arg-tRNA(Arg) + 10 Asn-tRNA(Asn) + 25 Asp-tRNA(Asp) + 2 Cys-tRNA(Cys) + 7 Gln-tRNA(Gln) + 12 Glu-tRNA(Glu) + 26 Gly-tRNA(Gly) + 8 His-tRNA(His) + 23 Ile-tRNA(Ile) + 20 Leu-tRNA(Leu) + 28 Lys-tRNA(Lys) + 8 Met-tRNA(Met) + 9 Phe-tRNA(Phe) + 13 Pro-tRNA(Pro) + 23 Ser-tRNA(Ser) + 23 Thr-tRNA(Thr) + 3 Trp-tRNA(Trp) + 12 Tyr-tRNA(Tyr) + 35 Val-tRNA(Val) -> 1334 H+ + 1334 phosphate + 667 ADP + 667 GDP + 35 tRNA(Ala) + 11 tRNA(Arg) + 10 tRNA(Asn) + 25 tRNA(Asp) + 2 tRNA(Cys) + 7 tRNA(Gln) + 12 tRNA(Glu) + 26 tRNA(Gly) + 8 tRNA(His) + 23 tRNA(Ile) + 20 tRNA(Leu) + 28 tRNA(Lys) + 8 tRNA(Met) + 9 tRNA(Phe) + 13 tRNA(Pro) + 23 tRNA(Ser) + 23 tRNA(Thr) + 3 tRNA(Trp) + 12 tRNA(Tyr) + 35 tRNA(Val) + YJL052W_peptide  (cytoplasm)

18579. r_YJL060W_peptide_translation
   1782 H2O + 891 ATP + 891 GTP + 34 Ala-tRNA(Ala) + 16 Arg-tRNA(Arg) + 29 Asn-tRNA(Asn) + 16 Asp-tRNA(Asp) + 6 Cys-tRNA(Cys) + 13 Gln-tRNA(Gln) + 35 Glu-tRNA(Glu) + 23 Gly-tRNA(Gly) + 6 His-tRNA(His) + 35 Ile-tRNA(Ile) + 40 Leu-tRNA(Leu) + 32 Lys-tRNA(Lys) + 6 Met-tRNA(Met) + 25 Phe-tRNA(Phe) + 24 Pro-tRNA(Pro) + 26 Ser-tRNA(Ser) + 29 Thr-tRNA(Thr) + 5 Trp-tRNA(Trp) + 19 Tyr-tRNA(Tyr) + 26 Val-tRNA(Val) -> 1782 H+ + 1782 phosphate + 891 ADP + 891 GDP + 34 tRNA(Ala) + 16 tRNA(Arg) + 29 tRNA(Asn) + 16 tRNA(Asp) + 6 tRNA(Cys) + 13 tRNA(Gln) + 35 tRNA(Glu) + 23 tRNA(Gly) + 6 tRNA(His) + 35 tRNA(Ile) + 40 tRNA(Leu) + 32 tRNA(Lys) + 6 tRNA(Met) + 25 tRNA(Phe) + 24 tRNA(Pro) + 26 tRNA(Ser) + 29 tRNA(Thr) + 5 tRNA(Trp) + 19 tRNA(Tyr) + 26 tRNA(Val) + YJL060W_peptide  (cytoplasm)

18580. r_YJL062W_peptide_translation
   3326 H2O + 1663 ATP + 1663 GTP + 48 Ala-tRNA(Ala) + 18 Arg-tRNA(Arg) + 46 Asn-tRNA(Asn) + 43 Asp-tRNA(Asp) + 11 Cys-tRNA(Cys) + 42 Gln-tRNA(Gln) + 23 Glu-tRNA(Glu) + 36 Gly-tRNA(Gly) + 22 His-tRNA(His) + 70 Ile-tRNA(Ile) + 105 Leu-tRNA(Leu) + 31 Lys-tRNA(Lys) + 23 Met-tRNA(Met) + 67 Phe-tRNA(Phe) + 33 Pro-tRNA(Pro) + 64 Ser-tRNA(Ser) + 47 Thr-tRNA(Thr) + 24 Trp-tRNA(Trp) + 25 Tyr-tRNA(Tyr) + 53 Val-tRNA(Val) -> 3326 H+ + 3326 phosphate + 1663 ADP + 1663 GDP + 48 tRNA(Ala) + 18 tRNA(Arg) + 46 tRNA(Asn) + 43 tRNA(Asp) + 11 tRNA(Cys) + 42 tRNA(Gln) + 23 tRNA(Glu) + 36 tRNA(Gly) + 22 tRNA(His) + 70 tRNA(Ile) + 105 tRNA(Leu) + 31 tRNA(Lys) + 23 tRNA(Met) + 67 tRNA(Phe) + 33 tRNA(Pro) + 64 tRNA(Ser) + 47 tRNA(Thr) + 24 tRNA(Trp) + 25 tRNA(Tyr) + 53 tRNA(Val) + YJL062W_peptide  (cytoplasm)

18581. r_YJL068C_peptide_translation
   1202 H2O + 601 ATP + 601 GTP + 20 Ala-tRNA(Ala) + 8 Arg-tRNA(Arg) + 15 Asn-tRNA(Asn) + 19 Asp-tRNA(Asp) + 5 Cys-tRNA(Cys) + 11 Gln-tRNA(Gln) + 16 Glu-tRNA(Glu) + 24 Gly-tRNA(Gly) + 13 His-tRNA(His) + 14 Ile-tRNA(Ile) + 22 Leu-tRNA(Leu) + 22 Lys-tRNA(Lys) + 5 Met-tRNA(Met) + 18 Phe-tRNA(Phe) + 16 Pro-tRNA(Pro) + 19 Ser-tRNA(Ser) + 11 Thr-tRNA(Thr) + 5 Trp-tRNA(Trp) + 19 Tyr-tRNA(Tyr) + 18 Val-tRNA(Val) -> 1202 H+ + 1202 phosphate + 601 ADP + 601 GDP + 20 tRNA(Ala) + 8 tRNA(Arg) + 15 tRNA(Asn) + 19 tRNA(Asp) + 5 tRNA(Cys) + 11 tRNA(Gln) + 16 tRNA(Glu) + 24 tRNA(Gly) + 13 tRNA(His) + 14 tRNA(Ile) + 22 tRNA(Leu) + 22 tRNA(Lys) + 5 tRNA(Met) + 18 tRNA(Phe) + 16 tRNA(Pro) + 19 tRNA(Ser) + 11 tRNA(Thr) + 5 tRNA(Trp) + 19 tRNA(Tyr) + 18 tRNA(Val) + YJL068C_peptide  (cytoplasm)

18582. r_YJL071W_peptide_translation
   2302 H2O + 1151 ATP + 1151 GTP + 29 Ala-tRNA(Ala) + 26 Arg-tRNA(Arg) + 36 Asn-tRNA(Asn) + 36 Asp-tRNA(Asp) + 5 Cys-tRNA(Cys) + 16 Gln-tRNA(Gln) + 31 Glu-tRNA(Glu) + 22 Gly-tRNA(Gly) + 20 His-tRNA(His) + 41 Ile-tRNA(Ile) + 62 Leu-tRNA(Leu) + 50 Lys-tRNA(Lys) + 11 Met-tRNA(Met) + 29 Phe-tRNA(Phe) + 26 Pro-tRNA(Pro) + 55 Ser-tRNA(Ser) + 24 Thr-tRNA(Thr) + 5 Trp-tRNA(Trp) + 20 Tyr-tRNA(Tyr) + 31 Val-tRNA(Val) -> 2302 H+ + 2302 phosphate + 1151 ADP + 1151 GDP + 29 tRNA(Ala) + 26 tRNA(Arg) + 36 tRNA(Asn) + 36 tRNA(Asp) + 5 tRNA(Cys) + 16 tRNA(Gln) + 31 tRNA(Glu) + 22 tRNA(Gly) + 20 tRNA(His) + 41 tRNA(Ile) + 62 tRNA(Leu) + 50 tRNA(Lys) + 11 tRNA(Met) + 29 tRNA(Phe) + 26 tRNA(Pro) + 55 tRNA(Ser) + 24 tRNA(Thr) + 5 tRNA(Trp) + 20 tRNA(Tyr) + 31 tRNA(Val) + YJL071W_peptide  (cytoplasm)

18583. r_YJL088W_peptide_translation
   1358 H2O + 679 ATP + 679 GTP + 25 Ala-tRNA(Ala) + 11 Arg-tRNA(Arg) + 23 Asn-tRNA(Asn) + 22 Asp-tRNA(Asp) + 7 Cys-tRNA(Cys) + 11 Gln-tRNA(Gln) + 21 Glu-tRNA(Glu) + 14 Gly-tRNA(Gly) + 9 His-tRNA(His) + 28 Ile-tRNA(Ile) + 26 Leu-tRNA(Leu) + 26 Lys-tRNA(Lys) + 10 Met-tRNA(Met) + 24 Phe-tRNA(Phe) + 8 Pro-tRNA(Pro) + 29 Ser-tRNA(Ser) + 19 Thr-tRNA(Thr) + Trp-tRNA(Trp) + 4 Tyr-tRNA(Tyr) + 21 Val-tRNA(Val) -> 1358 H+ + 1358 phosphate + 679 ADP + 679 GDP + 25 tRNA(Ala) + 11 tRNA(Arg) + 23 tRNA(Asn) + 22 tRNA(Asp) + 7 tRNA(Cys) + 11 tRNA(Gln) + 21 tRNA(Glu) + 14 tRNA(Gly) + 9 tRNA(His) + 28 tRNA(Ile) + 26 tRNA(Leu) + 26 tRNA(Lys) + 10 tRNA(Met) + 24 tRNA(Phe) + 8 tRNA(Pro) + 29 tRNA(Ser) + 19 tRNA(Thr) + tRNA(Trp) + 4 tRNA(Tyr) + 21 tRNA(Val) + YJL088W_peptide  (cytoplasm)

18584. r_YJL091C_peptide_translation
   1966 H2O + 983 ATP + 983 GTP + 24 Ala-tRNA(Ala) + 16 Arg-tRNA(Arg) + 29 Asn-tRNA(Asn) + 12 Asp-tRNA(Asp) + 9 Cys-tRNA(Cys) + 9 Gln-tRNA(Gln) + 13 Glu-tRNA(Glu) + 25 Gly-tRNA(Gly) + 3 His-tRNA(His) + 39 Ile-tRNA(Ile) + 75 Leu-tRNA(Leu) + 27 Lys-tRNA(Lys) + 9 Met-tRNA(Met) + 37 Phe-tRNA(Phe) + 19 Pro-tRNA(Pro) + 49 Ser-tRNA(Ser) + 32 Thr-tRNA(Thr) + 10 Trp-tRNA(Trp) + 24 Tyr-tRNA(Tyr) + 30 Val-tRNA(Val) -> 1966 H+ + 1966 phosphate + 983 ADP + 983 GDP + 24 tRNA(Ala) + 16 tRNA(Arg) + 29 tRNA(Asn) + 12 tRNA(Asp) + 9 tRNA(Cys) + 9 tRNA(Gln) + 13 tRNA(Glu) + 25 tRNA(Gly) + 3 tRNA(His) + 39 tRNA(Ile) + 75 tRNA(Leu) + 27 tRNA(Lys) + 9 tRNA(Met) + 37 tRNA(Phe) + 19 tRNA(Pro) + 49 tRNA(Ser) + 32 tRNA(Thr) + 10 tRNA(Trp) + 24 tRNA(Tyr) + 30 tRNA(Val) + YJL091C_peptide  (cytoplasm)

18585. r_YJL097W_peptide_translation
   874 H2O + 437 ATP + 437 GTP + 16 Ala-tRNA(Ala) + 8 Arg-tRNA(Arg) + 7 Asn-tRNA(Asn) + 2 Cys-tRNA(Cys) + 8 Gln-tRNA(Gln) + 4 Glu-tRNA(Glu) + 10 Gly-tRNA(Gly) + His-tRNA(His) + 18 Ile-tRNA(Ile) + 39 Leu-tRNA(Leu) + 12 Lys-tRNA(Lys) + 7 Met-tRNA(Met) + 12 Phe-tRNA(Phe) + 10 Pro-tRNA(Pro) + 20 Ser-tRNA(Ser) + 7 Thr-tRNA(Thr) + 3 Trp-tRNA(Trp) + 15 Tyr-tRNA(Tyr) + 19 Val-tRNA(Val) -> 874 H+ + 874 phosphate + 437 ADP + 437 GDP + 16 tRNA(Ala) + 8 tRNA(Arg) + 7 tRNA(Asn) + 2 tRNA(Cys) + 8 tRNA(Gln) + 4 tRNA(Glu) + 10 tRNA(Gly) + tRNA(His) + 18 tRNA(Ile) + 39 tRNA(Leu) + 12 tRNA(Lys) + 7 tRNA(Met) + 12 tRNA(Phe) + 10 tRNA(Pro) + 20 tRNA(Ser) + 7 tRNA(Thr) + 3 tRNA(Trp) + 15 tRNA(Tyr) + 19 tRNA(Val) + YJL097W_peptide  (cytoplasm)

18586. r_YJL100W_peptide_translation
   2434 H2O + 1217 ATP + 1217 GTP + 27 Ala-tRNA(Ala) + 29 Arg-tRNA(Arg) + 34 Asn-tRNA(Asn) + 28 Asp-tRNA(Asp) + 9 Cys-tRNA(Cys) + 31 Gln-tRNA(Gln) + 47 Glu-tRNA(Glu) + 25 Gly-tRNA(Gly) + 20 His-tRNA(His) + 26 Ile-tRNA(Ile) + 51 Leu-tRNA(Leu) + 38 Lys-tRNA(Lys) + 9 Met-tRNA(Met) + 31 Phe-tRNA(Phe) + 44 Pro-tRNA(Pro) + 57 Ser-tRNA(Ser) + 30 Thr-tRNA(Thr) + 15 Trp-tRNA(Trp) + 25 Tyr-tRNA(Tyr) + 32 Val-tRNA(Val) -> 2434 H+ + 2434 phosphate + 1217 ADP + 1217 GDP + 27 tRNA(Ala) + 29 tRNA(Arg) + 34 tRNA(Asn) + 28 tRNA(Asp) + 9 tRNA(Cys) + 31 tRNA(Gln) + 47 tRNA(Glu) + 25 tRNA(Gly) + 20 tRNA(His) + 26 tRNA(Ile) + 51 tRNA(Leu) + 38 tRNA(Lys) + 9 tRNA(Met) + 31 tRNA(Phe) + 44 tRNA(Pro) + 57 tRNA(Ser) + 30 tRNA(Thr) + 15 tRNA(Trp) + 25 tRNA(Tyr) + 32 tRNA(Val) + YJL100W_peptide  (cytoplasm)

18587. r_YJL101C_peptide_translation
   2718 H2O + 1359 ATP + 1359 GTP + 41 Ala-tRNA(Ala) + 34 Arg-tRNA(Arg) + 41 Asn-tRNA(Asn) + 53 Asp-tRNA(Asp) + 9 Cys-tRNA(Cys) + 18 Gln-tRNA(Gln) + 43 Glu-tRNA(Glu) + 29 Gly-tRNA(Gly) + 19 His-tRNA(His) + 36 Ile-tRNA(Ile) + 61 Leu-tRNA(Leu) + 49 Lys-tRNA(Lys) + 16 Met-tRNA(Met) + 39 Phe-tRNA(Phe) + 36 Pro-tRNA(Pro) + 48 Ser-tRNA(Ser) + 30 Thr-tRNA(Thr) + 11 Trp-tRNA(Trp) + 30 Tyr-tRNA(Tyr) + 36 Val-tRNA(Val) -> 2718 H+ + 2718 phosphate + 1359 ADP + 1359 GDP + 41 tRNA(Ala) + 34 tRNA(Arg) + 41 tRNA(Asn) + 53 tRNA(Asp) + 9 tRNA(Cys) + 18 tRNA(Gln) + 43 tRNA(Glu) + 29 tRNA(Gly) + 19 tRNA(His) + 36 tRNA(Ile) + 61 tRNA(Leu) + 49 tRNA(Lys) + 16 tRNA(Met) + 39 tRNA(Phe) + 36 tRNA(Pro) + 48 tRNA(Ser) + 30 tRNA(Thr) + 11 tRNA(Trp) + 30 tRNA(Tyr) + 36 tRNA(Val) + YJL101C_peptide  (cytoplasm)

18588. r_YJL121C_peptide_translation
   958 H2O + 479 ATP + 479 GTP + 23 Ala-tRNA(Ala) + 6 Arg-tRNA(Arg) + 7 Asn-tRNA(Asn) + 18 Asp-tRNA(Asp) + 5 Cys-tRNA(Cys) + 5 Gln-tRNA(Gln) + 13 Glu-tRNA(Glu) + 16 Gly-tRNA(Gly) + 9 His-tRNA(His) + 14 Ile-tRNA(Ile) + 18 Leu-tRNA(Leu) + 19 Lys-tRNA(Lys) + 11 Met-tRNA(Met) + 13 Phe-tRNA(Phe) + 16 Pro-tRNA(Pro) + 11 Ser-tRNA(Ser) + 12 Thr-tRNA(Thr) + 2 Trp-tRNA(Trp) + Tyr-tRNA(Tyr) + 20 Val-tRNA(Val) -> 958 H+ + 958 phosphate + 479 ADP + 479 GDP + 23 tRNA(Ala) + 6 tRNA(Arg) + 7 tRNA(Asn) + 18 tRNA(Asp) + 5 tRNA(Cys) + 5 tRNA(Gln) + 13 tRNA(Glu) + 16 tRNA(Gly) + 9 tRNA(His) + 14 tRNA(Ile) + 18 tRNA(Leu) + 19 tRNA(Lys) + 11 tRNA(Met) + 13 tRNA(Phe) + 16 tRNA(Pro) + 11 tRNA(Ser) + 12 tRNA(Thr) + 2 tRNA(Trp) + tRNA(Tyr) + 20 tRNA(Val) + YJL121C_peptide  (cytoplasm)

18589. r_YJL126W_peptide_translation
   1234 H2O + 617 ATP + 617 GTP + 18 Ala-tRNA(Ala) + 17 Arg-tRNA(Arg) + 9 Asn-tRNA(Asn) + 22 Asp-tRNA(Asp) + 4 Cys-tRNA(Cys) + 16 Gln-tRNA(Gln) + 19 Glu-tRNA(Glu) + 15 Gly-tRNA(Gly) + 10 His-tRNA(His) + 21 Ile-tRNA(Ile) + 37 Leu-tRNA(Leu) + 21 Lys-tRNA(Lys) + 8 Met-tRNA(Met) + 8 Phe-tRNA(Phe) + 18 Pro-tRNA(Pro) + 28 Ser-tRNA(Ser) + 7 Thr-tRNA(Thr) + 5 Trp-tRNA(Trp) + 6 Tyr-tRNA(Tyr) + 19 Val-tRNA(Val) -> 1234 H+ + 1234 phosphate + 617 ADP + 617 GDP + 18 tRNA(Ala) + 17 tRNA(Arg) + 9 tRNA(Asn) + 22 tRNA(Asp) + 4 tRNA(Cys) + 16 tRNA(Gln) + 19 tRNA(Glu) + 15 tRNA(Gly) + 10 tRNA(His) + 21 tRNA(Ile) + 37 tRNA(Leu) + 21 tRNA(Lys) + 8 tRNA(Met) + 8 tRNA(Phe) + 18 tRNA(Pro) + 28 tRNA(Ser) + 7 tRNA(Thr) + 5 tRNA(Trp) + 6 tRNA(Tyr) + 19 tRNA(Val) + YJL126W_peptide  (cytoplasm)

18590. r_YJL129C_peptide_translation
   4946 H2O + 2473 ATP + 2473 GTP + 52 Ala-tRNA(Ala) + 79 Arg-tRNA(Arg) + 83 Asn-tRNA(Asn) + 92 Asp-tRNA(Asp) + 9 Cys-tRNA(Cys) + 41 Gln-tRNA(Gln) + 63 Glu-tRNA(Glu) + 70 Gly-tRNA(Gly) + 39 His-tRNA(His) + 75 Ile-tRNA(Ile) + 99 Leu-tRNA(Leu) + 85 Lys-tRNA(Lys) + 29 Met-tRNA(Met) + 55 Phe-tRNA(Phe) + 50 Pro-tRNA(Pro) + 124 Ser-tRNA(Ser) + 77 Thr-tRNA(Thr) + 16 Trp-tRNA(Trp) + 44 Tyr-tRNA(Tyr) + 54 Val-tRNA(Val) -> 4946 H+ + 4946 phosphate + 2473 ADP + 2473 GDP + 52 tRNA(Ala) + 79 tRNA(Arg) + 83 tRNA(Asn) + 92 tRNA(Asp) + 9 tRNA(Cys) + 41 tRNA(Gln) + 63 tRNA(Glu) + 70 tRNA(Gly) + 39 tRNA(His) + 75 tRNA(Ile) + 99 tRNA(Leu) + 85 tRNA(Lys) + 29 tRNA(Met) + 55 tRNA(Phe) + 50 tRNA(Pro) + 124 tRNA(Ser) + 77 tRNA(Thr) + 16 tRNA(Trp) + 44 tRNA(Tyr) + 54 tRNA(Val) + YJL129C_peptide  (cytoplasm)

18591. r_YJL130C_peptide_translation
   8862 H2O + 4431 ATP + 4431 GTP + 175 Ala-tRNA(Ala) + 103 Arg-tRNA(Arg) + 109 Asn-tRNA(Asn) + 126 Asp-tRNA(Asp) + 23 Cys-tRNA(Cys) + 60 Gln-tRNA(Gln) + 150 Glu-tRNA(Glu) + 132 Gly-tRNA(Gly) + 44 His-tRNA(His) + 145 Ile-tRNA(Ile) + 204 Leu-tRNA(Leu) + 127 Lys-tRNA(Lys) + 48 Met-tRNA(Met) + 84 Phe-tRNA(Phe) + 104 Pro-tRNA(Pro) + 168 Ser-tRNA(Ser) + 128 Thr-tRNA(Thr) + 14 Trp-tRNA(Trp) + 80 Tyr-tRNA(Tyr) + 191 Val-tRNA(Val) -> 8862 H+ + 8862 phosphate + 4431 ADP + 4431 GDP + 175 tRNA(Ala) + 103 tRNA(Arg) + 109 tRNA(Asn) + 126 tRNA(Asp) + 23 tRNA(Cys) + 60 tRNA(Gln) + 150 tRNA(Glu) + 132 tRNA(Gly) + 44 tRNA(His) + 145 tRNA(Ile) + 204 tRNA(Leu) + 127 tRNA(Lys) + 48 tRNA(Met) + 84 tRNA(Phe) + 104 tRNA(Pro) + 168 tRNA(Ser) + 128 tRNA(Thr) + 14 tRNA(Trp) + 80 tRNA(Tyr) + 191 tRNA(Val) + YJL130C_peptide  (cytoplasm)

18592. r_YJL133W_peptide_translation
   1262 H2O + 631 ATP + 631 GTP + 35 Ala-tRNA(Ala) + 7 Arg-tRNA(Arg) + 14 Asn-tRNA(Asn) + 9 Asp-tRNA(Asp) + 7 Cys-tRNA(Cys) + 13 Gln-tRNA(Gln) + 10 Glu-tRNA(Glu) + 15 Gly-tRNA(Gly) + 9 His-tRNA(His) + 25 Ile-tRNA(Ile) + 22 Leu-tRNA(Leu) + 16 Lys-tRNA(Lys) + 11 Met-tRNA(Met) + 14 Phe-tRNA(Phe) + 17 Pro-tRNA(Pro) + 32 Ser-tRNA(Ser) + 27 Thr-tRNA(Thr) + 6 Trp-tRNA(Trp) + 14 Tyr-tRNA(Tyr) + 12 Val-tRNA(Val) -> 1262 H+ + 1262 phosphate + 631 ADP + 631 GDP + 35 tRNA(Ala) + 7 tRNA(Arg) + 14 tRNA(Asn) + 9 tRNA(Asp) + 7 tRNA(Cys) + 13 tRNA(Gln) + 10 tRNA(Glu) + 15 tRNA(Gly) + 9 tRNA(His) + 25 tRNA(Ile) + 22 tRNA(Leu) + 16 tRNA(Lys) + 11 tRNA(Met) + 14 tRNA(Phe) + 17 tRNA(Pro) + 32 tRNA(Ser) + 27 tRNA(Thr) + 6 tRNA(Trp) + 14 tRNA(Tyr) + 12 tRNA(Val) + YJL133W_peptide  (cytoplasm)

18593. r_YJL134W_peptide_translation
   1642 H2O + 821 ATP + 821 GTP + 14 Ala-tRNA(Ala) + 23 Arg-tRNA(Arg) + 16 Asn-tRNA(Asn) + 14 Asp-tRNA(Asp) + 13 Cys-tRNA(Cys) + 6 Gln-tRNA(Gln) + 15 Glu-tRNA(Glu) + 27 Gly-tRNA(Gly) + 10 His-tRNA(His) + 23 Ile-tRNA(Ile) + 50 Leu-tRNA(Leu) + 20 Lys-tRNA(Lys) + 14 Met-tRNA(Met) + 29 Phe-tRNA(Phe) + 22 Pro-tRNA(Pro) + 26 Ser-tRNA(Ser) + 21 Thr-tRNA(Thr) + 10 Trp-tRNA(Trp) + 24 Tyr-tRNA(Tyr) + 33 Val-tRNA(Val) -> 1642 H+ + 1642 phosphate + 821 ADP + 821 GDP + 14 tRNA(Ala) + 23 tRNA(Arg) + 16 tRNA(Asn) + 14 tRNA(Asp) + 13 tRNA(Cys) + 6 tRNA(Gln) + 15 tRNA(Glu) + 27 tRNA(Gly) + 10 tRNA(His) + 23 tRNA(Ile) + 50 tRNA(Leu) + 20 tRNA(Lys) + 14 tRNA(Met) + 29 tRNA(Phe) + 22 tRNA(Pro) + 26 tRNA(Ser) + 21 tRNA(Thr) + 10 tRNA(Trp) + 24 tRNA(Tyr) + 33 tRNA(Val) + YJL134W_peptide  (cytoplasm)

18594. r_YJL137C_peptide_translation
   1526 H2O + 763 ATP + 763 GTP + 18 Ala-tRNA(Ala) + 15 Arg-tRNA(Arg) + 17 Asn-tRNA(Asn) + 26 Asp-tRNA(Asp) + 5 Cys-tRNA(Cys) + 22 Gln-tRNA(Gln) + 26 Glu-tRNA(Glu) + 10 Gly-tRNA(Gly) + 12 His-tRNA(His) + 25 Ile-tRNA(Ile) + 49 Leu-tRNA(Leu) + 27 Lys-tRNA(Lys) + 7 Met-tRNA(Met) + 23 Phe-tRNA(Phe) + 21 Pro-tRNA(Pro) + 20 Ser-tRNA(Ser) + 23 Thr-tRNA(Thr) + 6 Trp-tRNA(Trp) + 15 Tyr-tRNA(Tyr) + 14 Val-tRNA(Val) -> 1526 H+ + 1526 phosphate + 763 ADP + 763 GDP + 18 tRNA(Ala) + 15 tRNA(Arg) + 17 tRNA(Asn) + 26 tRNA(Asp) + 5 tRNA(Cys) + 22 tRNA(Gln) + 26 tRNA(Glu) + 10 tRNA(Gly) + 12 tRNA(His) + 25 tRNA(Ile) + 49 tRNA(Leu) + 27 tRNA(Lys) + 7 tRNA(Met) + 23 tRNA(Phe) + 21 tRNA(Pro) + 20 tRNA(Ser) + 23 tRNA(Thr) + 6 tRNA(Trp) + 15 tRNA(Tyr) + 14 tRNA(Val) + YJL137C_peptide  (cytoplasm)

18595. r_YJL139C_peptide_translation
   1718 H2O + 859 ATP + 859 GTP + 16 Ala-tRNA(Ala) + 28 Arg-tRNA(Arg) + 20 Asn-tRNA(Asn) + 34 Asp-tRNA(Asp) + 7 Cys-tRNA(Cys) + 10 Gln-tRNA(Gln) + 32 Glu-tRNA(Glu) + 23 Gly-tRNA(Gly) + 9 His-tRNA(His) + 22 Ile-tRNA(Ile) + 36 Leu-tRNA(Leu) + 22 Lys-tRNA(Lys) + 10 Met-tRNA(Met) + 31 Phe-tRNA(Phe) + 16 Pro-tRNA(Pro) + 32 Ser-tRNA(Ser) + 19 Thr-tRNA(Thr) + 9 Trp-tRNA(Trp) + 33 Tyr-tRNA(Tyr) + 20 Val-tRNA(Val) -> 1718 H+ + 1718 phosphate + 859 ADP + 859 GDP + 16 tRNA(Ala) + 28 tRNA(Arg) + 20 tRNA(Asn) + 34 tRNA(Asp) + 7 tRNA(Cys) + 10 tRNA(Gln) + 32 tRNA(Glu) + 23 tRNA(Gly) + 9 tRNA(His) + 22 tRNA(Ile) + 36 tRNA(Leu) + 22 tRNA(Lys) + 10 tRNA(Met) + 31 tRNA(Phe) + 16 tRNA(Pro) + 32 tRNA(Ser) + 19 tRNA(Thr) + 9 tRNA(Trp) + 33 tRNA(Tyr) + 20 tRNA(Val) + YJL139C_peptide  (cytoplasm)

18596. r_YJL153C_peptide_translation
   2138 H2O + 1069 ATP + 1069 GTP + 31 Ala-tRNA(Ala) + 17 Arg-tRNA(Arg) + 39 Asn-tRNA(Asn) + 34 Asp-tRNA(Asp) + 6 Cys-tRNA(Cys) + 19 Gln-tRNA(Gln) + 32 Glu-tRNA(Glu) + 31 Gly-tRNA(Gly) + 9 His-tRNA(His) + 32 Ile-tRNA(Ile) + 56 Leu-tRNA(Leu) + 40 Lys-tRNA(Lys) + 12 Met-tRNA(Met) + 20 Phe-tRNA(Phe) + 25 Pro-tRNA(Pro) + 35 Ser-tRNA(Ser) + 29 Thr-tRNA(Thr) + 4 Trp-tRNA(Trp) + 21 Tyr-tRNA(Tyr) + 42 Val-tRNA(Val) -> 2138 H+ + 2138 phosphate + 1069 ADP + 1069 GDP + 31 tRNA(Ala) + 17 tRNA(Arg) + 39 tRNA(Asn) + 34 tRNA(Asp) + 6 tRNA(Cys) + 19 tRNA(Gln) + 32 tRNA(Glu) + 31 tRNA(Gly) + 9 tRNA(His) + 32 tRNA(Ile) + 56 tRNA(Leu) + 40 tRNA(Lys) + 12 tRNA(Met) + 20 tRNA(Phe) + 25 tRNA(Pro) + 35 tRNA(Ser) + 29 tRNA(Thr) + 4 tRNA(Trp) + 21 tRNA(Tyr) + 42 tRNA(Val) + YJL153C_peptide  (cytoplasm)

18597. r_YJL155C_peptide_translation
   1814 H2O + 907 ATP + 907 GTP + 22 Ala-tRNA(Ala) + 25 Arg-tRNA(Arg) + 28 Asn-tRNA(Asn) + 26 Asp-tRNA(Asp) + 5 Cys-tRNA(Cys) + 16 Gln-tRNA(Gln) + 40 Glu-tRNA(Glu) + 19 Gly-tRNA(Gly) + 6 His-tRNA(His) + 36 Ile-tRNA(Ile) + 34 Leu-tRNA(Leu) + 39 Lys-tRNA(Lys) + 11 Met-tRNA(Met) + 18 Phe-tRNA(Phe) + 18 Pro-tRNA(Pro) + 31 Ser-tRNA(Ser) + 21 Thr-tRNA(Thr) + 7 Trp-tRNA(Trp) + 23 Tyr-tRNA(Tyr) + 28 Val-tRNA(Val) -> 1814 H+ + 1814 phosphate + 907 ADP + 907 GDP + 22 tRNA(Ala) + 25 tRNA(Arg) + 28 tRNA(Asn) + 26 tRNA(Asp) + 5 tRNA(Cys) + 16 tRNA(Gln) + 40 tRNA(Glu) + 19 tRNA(Gly) + 6 tRNA(His) + 36 tRNA(Ile) + 34 tRNA(Leu) + 39 tRNA(Lys) + 11 tRNA(Met) + 18 tRNA(Phe) + 18 tRNA(Pro) + 31 tRNA(Ser) + 21 tRNA(Thr) + 7 tRNA(Trp) + 23 tRNA(Tyr) + 28 tRNA(Val) + YJL155C_peptide  (cytoplasm)

18598. r_YJL166W_peptide_translation
   382 H2O + 191 ATP + 191 GTP + 5 Ala-tRNA(Ala) + 4 Arg-tRNA(Arg) + 6 Asn-tRNA(Asn) + 4 Gln-tRNA(Gln) + 5 Glu-tRNA(Glu) + 11 Gly-tRNA(Gly) + 2 His-tRNA(His) + 4 Ile-tRNA(Ile) + 5 Leu-tRNA(Leu) + 7 Lys-tRNA(Lys) + 4 Met-tRNA(Met) + 6 Phe-tRNA(Phe) + 6 Pro-tRNA(Pro) + 6 Ser-tRNA(Ser) + 2 Thr-tRNA(Thr) + 5 Trp-tRNA(Trp) + 8 Tyr-tRNA(Tyr) + 5 Val-tRNA(Val) -> 382 H+ + 382 phosphate + 191 ADP + 191 GDP + 5 tRNA(Ala) + 4 tRNA(Arg) + 6 tRNA(Asn) + 4 tRNA(Gln) + 5 tRNA(Glu) + 11 tRNA(Gly) + 2 tRNA(His) + 4 tRNA(Ile) + 5 tRNA(Leu) + 7 tRNA(Lys) + 4 tRNA(Met) + 6 tRNA(Phe) + 6 tRNA(Pro) + 6 tRNA(Ser) + 2 tRNA(Thr) + 5 tRNA(Trp) + 8 tRNA(Tyr) + 5 tRNA(Val) + YJL166W_peptide  (cytoplasm)

18599. r_YJL167W_peptide_translation
   1414 H2O + 707 ATP + 707 GTP + 28 Ala-tRNA(Ala) + 11 Arg-tRNA(Arg) + 13 Asn-tRNA(Asn) + 24 Asp-tRNA(Asp) + 6 Cys-tRNA(Cys) + 14 Gln-tRNA(Gln) + 31 Glu-tRNA(Glu) + 16 Gly-tRNA(Gly) + 5 His-tRNA(His) + 23 Ile-tRNA(Ile) + 37 Leu-tRNA(Leu) + 35 Lys-tRNA(Lys) + 8 Met-tRNA(Met) + 16 Phe-tRNA(Phe) + 9 Pro-tRNA(Pro) + 18 Ser-tRNA(Ser) + 15 Thr-tRNA(Thr) + 4 Trp-tRNA(Trp) + 20 Tyr-tRNA(Tyr) + 20 Val-tRNA(Val) -> 1414 H+ + 1414 phosphate + 707 ADP + 707 GDP + 28 tRNA(Ala) + 11 tRNA(Arg) + 13 tRNA(Asn) + 24 tRNA(Asp) + 6 tRNA(Cys) + 14 tRNA(Gln) + 31 tRNA(Glu) + 16 tRNA(Gly) + 5 tRNA(His) + 23 tRNA(Ile) + 37 tRNA(Leu) + 35 tRNA(Lys) + 8 tRNA(Met) + 16 tRNA(Phe) + 9 tRNA(Pro) + 18 tRNA(Ser) + 15 tRNA(Thr) + 4 tRNA(Trp) + 20 tRNA(Tyr) + 20 tRNA(Val) + YJL167W_peptide  (cytoplasm)

18600. r_YJL168C_peptide_translation
   2938 H2O + 1469 ATP + 1469 GTP + 39 Ala-tRNA(Ala) + 32 Arg-tRNA(Arg) + 43 Asn-tRNA(Asn) + 46 Asp-tRNA(Asp) + 17 Cys-tRNA(Cys) + 37 Gln-tRNA(Gln) + 65 Glu-tRNA(Glu) + 28 Gly-tRNA(Gly) + 14 His-tRNA(His) + 50 Ile-tRNA(Ile) + 63 Leu-tRNA(Leu) + 91 Lys-tRNA(Lys) + 13 Met-tRNA(Met) + 32 Phe-tRNA(Phe) + 29 Pro-tRNA(Pro) + 53 Ser-tRNA(Ser) + 29 Thr-tRNA(Thr) + 5 Trp-tRNA(Trp) + 20 Tyr-tRNA(Tyr) + 28 Val-tRNA(Val) -> 2938 H+ + 2938 phosphate + 1469 ADP + 1469 GDP + 39 tRNA(Ala) + 32 tRNA(Arg) + 43 tRNA(Asn) + 46 tRNA(Asp) + 17 tRNA(Cys) + 37 tRNA(Gln) + 65 tRNA(Glu) + 28 tRNA(Gly) + 14 tRNA(His) + 50 tRNA(Ile) + 63 tRNA(Leu) + 91 tRNA(Lys) + 13 tRNA(Met) + 32 tRNA(Phe) + 29 tRNA(Pro) + 53 tRNA(Ser) + 29 tRNA(Thr) + 5 tRNA(Trp) + 20 tRNA(Tyr) + 28 tRNA(Val) + YJL168C_peptide  (cytoplasm)

18601. r_YJL180C_peptide_translation
   1306 H2O + 653 ATP + 653 GTP + 19 Ala-tRNA(Ala) + 17 Arg-tRNA(Arg) + 22 Asn-tRNA(Asn) + 20 Asp-tRNA(Asp) + 4 Cys-tRNA(Cys) + 12 Gln-tRNA(Gln) + 18 Glu-tRNA(Glu) + 15 Gly-tRNA(Gly) + 4 His-tRNA(His) + 26 Ile-tRNA(Ile) + 44 Leu-tRNA(Leu) + 26 Lys-tRNA(Lys) + 7 Met-tRNA(Met) + 10 Phe-tRNA(Phe) + 12 Pro-tRNA(Pro) + 24 Ser-tRNA(Ser) + 22 Thr-tRNA(Thr) + 4 Trp-tRNA(Trp) + 5 Tyr-tRNA(Tyr) + 15 Val-tRNA(Val) -> 1306 H+ + 1306 phosphate + 653 ADP + 653 GDP + 19 tRNA(Ala) + 17 tRNA(Arg) + 22 tRNA(Asn) + 20 tRNA(Asp) + 4 tRNA(Cys) + 12 tRNA(Gln) + 18 tRNA(Glu) + 15 tRNA(Gly) + 4 tRNA(His) + 26 tRNA(Ile) + 44 tRNA(Leu) + 26 tRNA(Lys) + 7 tRNA(Met) + 10 tRNA(Phe) + 12 tRNA(Pro) + 24 tRNA(Ser) + 22 tRNA(Thr) + 4 tRNA(Trp) + 5 tRNA(Tyr) + 15 tRNA(Val) + YJL180C_peptide  (cytoplasm)

18602. r_YJL196C_peptide_translation
   1246 H2O + 623 ATP + 623 GTP + 22 Ala-tRNA(Ala) + 13 Arg-tRNA(Arg) + 12 Asn-tRNA(Asn) + 7 Asp-tRNA(Asp) + 7 Cys-tRNA(Cys) + 10 Gln-tRNA(Gln) + 9 Glu-tRNA(Glu) + 13 Gly-tRNA(Gly) + 7 His-tRNA(His) + 16 Ile-tRNA(Ile) + 36 Leu-tRNA(Leu) + 18 Lys-tRNA(Lys) + 12 Met-tRNA(Met) + 22 Phe-tRNA(Phe) + 11 Pro-tRNA(Pro) + 16 Ser-tRNA(Ser) + 18 Thr-tRNA(Thr) + 10 Trp-tRNA(Trp) + 22 Tyr-tRNA(Tyr) + 30 Val-tRNA(Val) -> 1246 H+ + 1246 phosphate + 623 ADP + 623 GDP + 22 tRNA(Ala) + 13 tRNA(Arg) + 12 tRNA(Asn) + 7 tRNA(Asp) + 7 tRNA(Cys) + 10 tRNA(Gln) + 9 tRNA(Glu) + 13 tRNA(Gly) + 7 tRNA(His) + 16 tRNA(Ile) + 36 tRNA(Leu) + 18 tRNA(Lys) + 12 tRNA(Met) + 22 tRNA(Phe) + 11 tRNA(Pro) + 16 tRNA(Ser) + 18 tRNA(Thr) + 10 tRNA(Trp) + 22 tRNA(Tyr) + 30 tRNA(Val) + YJL196C_peptide  (cytoplasm)

18603. r_YJL198W_peptide_translation
   3530 H2O + 1765 ATP + 1765 GTP + 75 Ala-tRNA(Ala) + 20 Arg-tRNA(Arg) + 38 Asn-tRNA(Asn) + 47 Asp-tRNA(Asp) + 10 Cys-tRNA(Cys) + 26 Gln-tRNA(Gln) + 41 Glu-tRNA(Glu) + 47 Gly-tRNA(Gly) + 12 His-tRNA(His) + 69 Ile-tRNA(Ile) + 106 Leu-tRNA(Leu) + 66 Lys-tRNA(Lys) + 23 Met-tRNA(Met) + 50 Phe-tRNA(Phe) + 31 Pro-tRNA(Pro) + 73 Ser-tRNA(Ser) + 52 Thr-tRNA(Thr) + 12 Trp-tRNA(Trp) + 28 Tyr-tRNA(Tyr) + 56 Val-tRNA(Val) -> 3530 H+ + 3530 phosphate + 1765 ADP + 1765 GDP + 75 tRNA(Ala) + 20 tRNA(Arg) + 38 tRNA(Asn) + 47 tRNA(Asp) + 10 tRNA(Cys) + 26 tRNA(Gln) + 41 tRNA(Glu) + 47 tRNA(Gly) + 12 tRNA(His) + 69 tRNA(Ile) + 106 tRNA(Leu) + 66 tRNA(Lys) + 23 tRNA(Met) + 50 tRNA(Phe) + 31 tRNA(Pro) + 73 tRNA(Ser) + 52 tRNA(Thr) + 12 tRNA(Trp) + 28 tRNA(Tyr) + 56 tRNA(Val) + YJL198W_peptide  (cytoplasm)

18604. r_YJL200C_peptide_translation
   3162 H2O + 1581 ATP + 1581 GTP + 60 Ala-tRNA(Ala) + 27 Arg-tRNA(Arg) + 50 Asn-tRNA(Asn) + 47 Asp-tRNA(Asp) + 9 Cys-tRNA(Cys) + 25 Gln-tRNA(Gln) + 45 Glu-tRNA(Glu) + 65 Gly-tRNA(Gly) + 16 His-tRNA(His) + 51 Ile-tRNA(Ile) + 67 Leu-tRNA(Leu) + 61 Lys-tRNA(Lys) + 18 Met-tRNA(Met) + 32 Phe-tRNA(Phe) + 41 Pro-tRNA(Pro) + 54 Ser-tRNA(Ser) + 54 Thr-tRNA(Thr) + 9 Trp-tRNA(Trp) + 21 Tyr-tRNA(Tyr) + 38 Val-tRNA(Val) -> 3162 H+ + 3162 phosphate + 1581 ADP + 1581 GDP + 60 tRNA(Ala) + 27 tRNA(Arg) + 50 tRNA(Asn) + 47 tRNA(Asp) + 9 tRNA(Cys) + 25 tRNA(Gln) + 45 tRNA(Glu) + 65 tRNA(Gly) + 16 tRNA(His) + 51 tRNA(Ile) + 67 tRNA(Leu) + 61 tRNA(Lys) + 18 tRNA(Met) + 32 tRNA(Phe) + 41 tRNA(Pro) + 54 tRNA(Ser) + 54 tRNA(Thr) + 9 tRNA(Trp) + 21 tRNA(Tyr) + 38 tRNA(Val) + YJL200C_peptide  (cytoplasm)

18605. r_YJL212C_peptide_translation
   3202 H2O + 1601 ATP + 1601 GTP + 47 Ala-tRNA(Ala) + 26 Arg-tRNA(Arg) + 46 Asn-tRNA(Asn) + 29 Asp-tRNA(Asp) + 12 Cys-tRNA(Cys) + 22 Gln-tRNA(Gln) + 25 Glu-tRNA(Glu) + 47 Gly-tRNA(Gly) + 12 His-tRNA(His) + 59 Ile-tRNA(Ile) + 71 Leu-tRNA(Leu) + 42 Lys-tRNA(Lys) + 23 Met-tRNA(Met) + 60 Phe-tRNA(Phe) + 43 Pro-tRNA(Pro) + 52 Ser-tRNA(Ser) + 49 Thr-tRNA(Thr) + 26 Trp-tRNA(Trp) + 45 Tyr-tRNA(Tyr) + 64 Val-tRNA(Val) -> 3202 H+ + 3202 phosphate + 1601 ADP + 1601 GDP + 47 tRNA(Ala) + 26 tRNA(Arg) + 46 tRNA(Asn) + 29 tRNA(Asp) + 12 tRNA(Cys) + 22 tRNA(Gln) + 25 tRNA(Glu) + 47 tRNA(Gly) + 12 tRNA(His) + 59 tRNA(Ile) + 71 tRNA(Leu) + 42 tRNA(Lys) + 23 tRNA(Met) + 60 tRNA(Phe) + 43 tRNA(Pro) + 52 tRNA(Ser) + 49 tRNA(Thr) + 26 tRNA(Trp) + 45 tRNA(Tyr) + 64 tRNA(Val) + YJL212C_peptide  (cytoplasm)

18606. r_YJL214W_peptide_translation
   2282 H2O + 1141 ATP + 1141 GTP + 37 Ala-tRNA(Ala) + 20 Arg-tRNA(Arg) + 21 Asn-tRNA(Asn) + 20 Asp-tRNA(Asp) + 18 Cys-tRNA(Cys) + 11 Gln-tRNA(Gln) + 32 Glu-tRNA(Glu) + 46 Gly-tRNA(Gly) + 4 His-tRNA(His) + 40 Ile-tRNA(Ile) + 42 Leu-tRNA(Leu) + 25 Lys-tRNA(Lys) + 22 Met-tRNA(Met) + 43 Phe-tRNA(Phe) + 21 Pro-tRNA(Pro) + 47 Ser-tRNA(Ser) + 36 Thr-tRNA(Thr) + 11 Trp-tRNA(Trp) + 27 Tyr-tRNA(Tyr) + 47 Val-tRNA(Val) -> 2282 H+ + 2282 phosphate + 1141 ADP + 1141 GDP + 37 tRNA(Ala) + 20 tRNA(Arg) + 21 tRNA(Asn) + 20 tRNA(Asp) + 18 tRNA(Cys) + 11 tRNA(Gln) + 32 tRNA(Glu) + 46 tRNA(Gly) + 4 tRNA(His) + 40 tRNA(Ile) + 42 tRNA(Leu) + 25 tRNA(Lys) + 22 tRNA(Met) + 43 tRNA(Phe) + 21 tRNA(Pro) + 47 tRNA(Ser) + 36 tRNA(Thr) + 11 tRNA(Trp) + 27 tRNA(Tyr) + 47 tRNA(Val) + YJL214W_peptide  (cytoplasm)

18607. r_YJL216C_peptide_translation
   2330 H2O + 1165 ATP + 1165 GTP + 28 Ala-tRNA(Ala) + 23 Arg-tRNA(Arg) + 35 Asn-tRNA(Asn) + 43 Asp-tRNA(Asp) + 7 Cys-tRNA(Cys) + 13 Gln-tRNA(Gln) + 46 Glu-tRNA(Glu) + 39 Gly-tRNA(Gly) + 14 His-tRNA(His) + 33 Ile-tRNA(Ile) + 31 Leu-tRNA(Leu) + 47 Lys-tRNA(Lys) + 17 Met-tRNA(Met) + 43 Phe-tRNA(Phe) + 29 Pro-tRNA(Pro) + 39 Ser-tRNA(Ser) + 25 Thr-tRNA(Thr) + 18 Trp-tRNA(Trp) + 25 Tyr-tRNA(Tyr) + 27 Val-tRNA(Val) -> 2330 H+ + 2330 phosphate + 1165 ADP + 1165 GDP + 28 tRNA(Ala) + 23 tRNA(Arg) + 35 tRNA(Asn) + 43 tRNA(Asp) + 7 tRNA(Cys) + 13 tRNA(Gln) + 46 tRNA(Glu) + 39 tRNA(Gly) + 14 tRNA(His) + 33 tRNA(Ile) + 31 tRNA(Leu) + 47 tRNA(Lys) + 17 tRNA(Met) + 43 tRNA(Phe) + 29 tRNA(Pro) + 39 tRNA(Ser) + 25 tRNA(Thr) + 18 tRNA(Trp) + 25 tRNA(Tyr) + 27 tRNA(Val) + YJL216C_peptide  (cytoplasm)

18608. r_YJL219W_peptide_translation
   2274 H2O + 1137 ATP + 1137 GTP + 38 Ala-tRNA(Ala) + 20 Arg-tRNA(Arg) + 24 Asn-tRNA(Asn) + 21 Asp-tRNA(Asp) + 11 Cys-tRNA(Cys) + 16 Gln-tRNA(Gln) + 19 Glu-tRNA(Glu) + 51 Gly-tRNA(Gly) + 4 His-tRNA(His) + 46 Ile-tRNA(Ile) + 45 Leu-tRNA(Leu) + 25 Lys-tRNA(Lys) + 18 Met-tRNA(Met) + 42 Phe-tRNA(Phe) + 18 Pro-tRNA(Pro) + 47 Ser-tRNA(Ser) + 42 Thr-tRNA(Thr) + 13 Trp-tRNA(Trp) + 25 Tyr-tRNA(Tyr) + 43 Val-tRNA(Val) -> 2274 H+ + 2274 phosphate + 1137 ADP + 1137 GDP + 38 tRNA(Ala) + 20 tRNA(Arg) + 24 tRNA(Asn) + 21 tRNA(Asp) + 11 tRNA(Cys) + 16 tRNA(Gln) + 19 tRNA(Glu) + 51 tRNA(Gly) + 4 tRNA(His) + 46 tRNA(Ile) + 45 tRNA(Leu) + 25 tRNA(Lys) + 18 tRNA(Met) + 42 tRNA(Phe) + 18 tRNA(Pro) + 47 tRNA(Ser) + 42 tRNA(Thr) + 13 tRNA(Trp) + 25 tRNA(Tyr) + 43 tRNA(Val) + YJL219W_peptide  (cytoplasm)

18609. r_YJL221C_peptide_translation
   2362 H2O + 1181 ATP + 1181 GTP + 29 Ala-tRNA(Ala) + 30 Arg-tRNA(Arg) + 36 Asn-tRNA(Asn) + 42 Asp-tRNA(Asp) + 5 Cys-tRNA(Cys) + 11 Gln-tRNA(Gln) + 50 Glu-tRNA(Glu) + 33 Gly-tRNA(Gly) + 14 His-tRNA(His) + 34 Ile-tRNA(Ile) + 38 Leu-tRNA(Leu) + 44 Lys-tRNA(Lys) + 11 Met-tRNA(Met) + 36 Phe-tRNA(Phe) + 30 Pro-tRNA(Pro) + 50 Ser-tRNA(Ser) + 29 Thr-tRNA(Thr) + 20 Trp-tRNA(Trp) + 27 Tyr-tRNA(Tyr) + 21 Val-tRNA(Val) -> 2362 H+ + 2362 phosphate + 1181 ADP + 1181 GDP + 29 tRNA(Ala) + 30 tRNA(Arg) + 36 tRNA(Asn) + 42 tRNA(Asp) + 5 tRNA(Cys) + 11 tRNA(Gln) + 50 tRNA(Glu) + 33 tRNA(Gly) + 14 tRNA(His) + 34 tRNA(Ile) + 38 tRNA(Leu) + 44 tRNA(Lys) + 11 tRNA(Met) + 36 tRNA(Phe) + 30 tRNA(Pro) + 50 tRNA(Ser) + 29 tRNA(Thr) + 20 tRNA(Trp) + 27 tRNA(Tyr) + 21 tRNA(Val) + YJL221C_peptide  (cytoplasm)

18610. r_YJR001W_peptide_translation
   2414 H2O + 1207 ATP + 1207 GTP + 43 Ala-tRNA(Ala) + 28 Arg-tRNA(Arg) + 29 Asn-tRNA(Asn) + 31 Asp-tRNA(Asp) + 14 Cys-tRNA(Cys) + 10 Gln-tRNA(Gln) + 16 Glu-tRNA(Glu) + 44 Gly-tRNA(Gly) + 8 His-tRNA(His) + 51 Ile-tRNA(Ile) + 72 Leu-tRNA(Leu) + 24 Lys-tRNA(Lys) + 14 Met-tRNA(Met) + 34 Phe-tRNA(Phe) + 29 Pro-tRNA(Pro) + 54 Ser-tRNA(Ser) + 43 Thr-tRNA(Thr) + 5 Trp-tRNA(Trp) + 12 Tyr-tRNA(Tyr) + 42 Val-tRNA(Val) -> 2414 H+ + 2414 phosphate + 1207 ADP + 1207 GDP + 43 tRNA(Ala) + 28 tRNA(Arg) + 29 tRNA(Asn) + 31 tRNA(Asp) + 14 tRNA(Cys) + 10 tRNA(Gln) + 16 tRNA(Glu) + 44 tRNA(Gly) + 8 tRNA(His) + 51 tRNA(Ile) + 72 tRNA(Leu) + 24 tRNA(Lys) + 14 tRNA(Met) + 34 tRNA(Phe) + 29 tRNA(Pro) + 54 tRNA(Ser) + 43 tRNA(Thr) + 5 tRNA(Trp) + 12 tRNA(Tyr) + 42 tRNA(Val) + YJR001W_peptide  (cytoplasm)

18611. r_YJR009C_peptide_translation
   1334 H2O + 667 ATP + 667 GTP + 33 Ala-tRNA(Ala) + 11 Arg-tRNA(Arg) + 14 Asn-tRNA(Asn) + 24 Asp-tRNA(Asp) + 2 Cys-tRNA(Cys) + 6 Gln-tRNA(Gln) + 15 Glu-tRNA(Glu) + 25 Gly-tRNA(Gly) + 8 His-tRNA(His) + 20 Ile-tRNA(Ile) + 21 Leu-tRNA(Leu) + 26 Lys-tRNA(Lys) + 9 Met-tRNA(Met) + 11 Phe-tRNA(Phe) + 11 Pro-tRNA(Pro) + 25 Ser-tRNA(Ser) + 23 Thr-tRNA(Thr) + 3 Trp-tRNA(Trp) + 10 Tyr-tRNA(Tyr) + 36 Val-tRNA(Val) -> 1334 H+ + 1334 phosphate + 667 ADP + 667 GDP + 33 tRNA(Ala) + 11 tRNA(Arg) + 14 tRNA(Asn) + 24 tRNA(Asp) + 2 tRNA(Cys) + 6 tRNA(Gln) + 15 tRNA(Glu) + 25 tRNA(Gly) + 8 tRNA(His) + 20 tRNA(Ile) + 21 tRNA(Leu) + 26 tRNA(Lys) + 9 tRNA(Met) + 11 tRNA(Phe) + 11 tRNA(Pro) + 25 tRNA(Ser) + 23 tRNA(Thr) + 3 tRNA(Trp) + 10 tRNA(Tyr) + 36 tRNA(Val) + YJR009C_peptide  (cytoplasm)

18612. r_YJR010W_peptide_translation
   2050 H2O + 1025 ATP + 1025 GTP + 31 Ala-tRNA(Ala) + 32 Arg-tRNA(Arg) + 21 Asn-tRNA(Asn) + 36 Asp-tRNA(Asp) + Cys-tRNA(Cys) + 23 Gln-tRNA(Gln) + 32 Glu-tRNA(Glu) + 34 Gly-tRNA(Gly) + 14 His-tRNA(His) + 39 Ile-tRNA(Ile) + 52 Leu-tRNA(Leu) + 22 Lys-tRNA(Lys) + 6 Met-tRNA(Met) + 22 Phe-tRNA(Phe) + 30 Pro-tRNA(Pro) + 32 Ser-tRNA(Ser) + 24 Thr-tRNA(Thr) + 6 Trp-tRNA(Trp) + 19 Tyr-tRNA(Tyr) + 36 Val-tRNA(Val) -> 2050 H+ + 2050 phosphate + 1025 ADP + 1025 GDP + 31 tRNA(Ala) + 32 tRNA(Arg) + 21 tRNA(Asn) + 36 tRNA(Asp) + tRNA(Cys) + 23 tRNA(Gln) + 32 tRNA(Glu) + 34 tRNA(Gly) + 14 tRNA(His) + 39 tRNA(Ile) + 52 tRNA(Leu) + 22 tRNA(Lys) + 6 tRNA(Met) + 22 tRNA(Phe) + 30 tRNA(Pro) + 32 tRNA(Ser) + 24 tRNA(Thr) + 6 tRNA(Trp) + 19 tRNA(Tyr) + 36 tRNA(Val) + YJR010W_peptide  (cytoplasm)